Glycolysis/gluconeogenesis in Cellulomonas massiliensis JC225
Subsystem of AGORA2 Cellulomonas massiliensis JC225, a genome-scale metabolic model of Cellulomonas massiliensis JC225, version 2.01. It holds 26 reactions and 27 genes.

1. alcohol dehydrogenase (ethanol) (ALCD2x), EC 1.1.1.1, 1.1.1.71
   Ethanol + NAD+ <=> Acetaldehyde + H+ + NADH  (cytosol)
   Genes: HGCM_RS05935 or HGCM_RS00315

2. Aldehyde Dehydrogenase (Acetaldehyde, NAD) (ALDD2x), EC 1.2.1.3, 1.2.1.5
   Acetaldehyde + H2O + NAD+ => Acetate + 2 H+ + NADH  (cytosol)
   Genes: HGCM_RS03495 or HGCM_RS17580

3. Acetyl Coenzyme A Synthetase (ACS), EC 6.2.1.1
   Acetate + ATP + CoA => Acetyl-CoA + AMP + Diphosphate  (cytosol)
   Genes: HGCM_RS07370

4. Enolase (ENO), EC 4.2.1.11
   D-Glycerate 2-phosphate <=> H2O + Phosphoenolpyruvate  (cytosol)
   Genes: HGCM_RS07655

5. Pyruvate Kinase (PYK), EC 2.7.1.40
   ADP + H+ + Phosphoenolpyruvate => ATP + Pyruvate  (cytosol)
   Genes: HGCM_RS13030

6. L-Lactate Dehydrogenase (LDH_L), EC 1.1.1.27
   L-lactate + NAD+ <=> H+ + NADH + Pyruvate  (cytosol)
   Genes: HGCM_RS13990

7. Pyruvate,phosphate dikinase. (PPDK), EC 2.7.9.1
   ATP + phosphate + Pyruvate => AMP + H+ + Phosphoenolpyruvate + Diphosphate  (cytosol)
   Genes: HGCM_RS09135

8. fructose-1-phosphate kinase (FRUK), EC 2.7.1.56
   ATP + D-Fructose 1-phosphate => ADP + D-Fructose 1,6-bisphosphate + H+  (cytosol)
   Genes: unknown gene and HGCM_RS08385

9. Fructose-Bisphosphate Aldolase (FBA), EC 4.1.2.13
   D-Fructose 1,6-bisphosphate <=> Dihydroxyacetone phosphate + Glyceraldehyde 3-phosphate  (cytosol)
   Genes: HGCM_RS09255 or HGCM_RS02065

10. Triose-Phosphate Isomerase (TPI), EC 5.3.1.1
   Dihydroxyacetone phosphate <=> Glyceraldehyde 3-phosphate  (cytosol)
   Genes: HGCM_RS12800

11. Glyceraldehyde-3-Phosphate Dehydrogenase (GAPD), EC 1.2.1.12, 1.2.1.59
   Glyceraldehyde 3-phosphate + NAD+ + phosphate <=> 3-Phospho-D-glyceroyl phosphate + H+ + NADH  (cytosol)
   Genes: HGCM_RS12810

12. Acylphosphatase (ACYP), EC 3.6.1.7
   3-Phospho-D-glyceroyl phosphate + H2O => 3-Phospho-D-glycerate + H+ + phosphate  (cytosol)
   Genes: HGCM_RS15205

13. Phosphoglycerate Kinase (PGK), EC 2.7.2.3
   3-Phospho-D-glycerate + ATP <=> 3-Phospho-D-glyceroyl phosphate + ADP  (cytosol)
   Genes: HGCM_RS12805

14. Phosphoglycerate Mutase (PGM), EC 5.4.2.1, 5.4.2.11, 5.4.2.12
   D-Glycerate 2-phosphate <=> 3-Phospho-D-glycerate  (cytosol)
   Genes: HGCM_RS08875 or HGCM_RS06105 or HGCM_RS05450

15. glucose-1-phosphate adenylyltransferase (GLGC), EC 2.7.7.27
   ATP + D-Glucose 1-phosphate + H+ => ADP alpha-D-glucoside(2-) + Diphosphate  (cytosol)
   Genes: HGCM_RS13410 and unknown gene

16. Hexokinase (D-Glucose:ATP) (HEX1), EC 2.7.1.1, 2.7.1.2
   ATP + D-glucose => ADP + D-Glucose 6-phosphate + H+  (cytosol)
   Genes: HGCM_RS11340

17. alpha-D-Glucose 6-phosphate ketol-isomerase (G6PI), EC 5.3.1.9
   D-Glucose 6-phosphate <=> beta-D-glucose 6-phosphate  (cytosol)
   Genes: HGCM_RS15155

18. beta-D-Glucose 6-phosphate ketol-isomerase (G6PI3), EC 5.3.1.9
   beta-D-glucose 6-phosphate <=> D-Fructose 6-phosphate  (cytosol)
   Genes: HGCM_RS15155

19. Phosphofructokinase (PFK), EC 2.7.1.11
   ATP + D-Fructose 6-phosphate => ADP + D-Fructose 1,6-bisphosphate + H+  (cytosol)
   Genes: HGCM_RS12915

20. Glucose-6-Phosphate Isomerase (PGI), EC 5.3.1.9
   D-Glucose 6-phosphate <=> D-Fructose 6-phosphate  (cytosol)
   Genes: HGCM_RS15155

21. Phosphoglucomutase (PGMT), EC 5.4.2.2, 5.4.2.5, 5.4.2.8
   D-Glucose 1-phosphate <=> D-Glucose 6-phosphate  (cytosol)
   Genes: HGCM_RS05160

22. ATPD-glucose 6-phosphotransferase (HEXb), EC 2.7.1.1
   ATP + beta D-glucose => ADP + beta-D-glucose 6-phosphate + H+  (cytosol)
   Genes: HGCM_RS11340

23. pyruvate dehydrogenase (dihydrolipoamide dehydrogenase) (PDHc), EC 1.8.1.4
   dihydrolipoamide + NAD+ => H+ + lipoamide + NADH  (cytosol)
   Genes: HGCM_RS11180 or HGCM_RS00410

24. Phosphoenolpyruvate Carboxykinase (GTP) (PEPCK), EC 4.1.1.32
   GTP + Oxaloacetate => CO2 + GDP + Phosphoenolpyruvate  (cytosol)
   Genes: HGCM_RS01010

25. Phosphofructokinase (PFK_2), EC 2.7.1.11
   ATP + D-Tagatose 6-phosphate => ADP + H+ + D-Tagatose 1,6-biphosphate  (cytosol)
   Genes: (unknown gene and HGCM_RS08385) or HGCM_RS12915

26. D-Glyceraldehyde:NAD+ Oxidoreductase Ec:1.2.1.3 (r0392)
   D-Glyceraldehyde + H2O + NAD+ <=> D-glycerate + 2 H+ + NADH  (cytosol)
   Genes: HGCM_RS17580 or HGCM_RS03495